One subsystem of Brevundimonas-naejangsanensis (paromita98/RECONSTRUCTION-OF-GENOME-SCALE-METABOLIC-MODEL), a genome-scale metabolic model of Brevundimonas naejangsanensis: 3 reactions and 2 genes.

reaction | equation | compartment | EC | gene rule | PMID
Ferulate:CoA ligase (AMP-forming) | ATP + CoA + Ferulate -> PPi + H+ + AMP + Feruloyl-CoA | cytosol | 6.2.1.34 | NZ_CP032707_1_187914_189416 | -
vanillin:NAD oxidoreductase | H2O + NAD + Vanillin -> 2 H+ + NADH + Vanillate | cytosol | 1.2.1.67 | NZ_CP032707_1_1634255_1632834 | -
Vanillin: NAD oxidoreductase (34dhbald) | H2O + NAD + Protocatechualdehyde <-> H+ + NADH + Protocatechuate | cytosol | 1.2.1.67 | NZ_CP032707_1_1634255_1632834 | -

Genes: NZ_CP032707_1_187914_189416, NZ_CP032707_1_1634255_1632834

Subsystem: 4-coumarate degradation (aerobic)